One subsystem of workspaceFinalTests12thSep (franciscozorrilla/Chalmers-iGEM2018), a genome-scale metabolic model of an organism or community that the file does not name: 8 reactions and 3 genes.

1. HMR_8664, EC 4.2.1.56
   (3S)-citramalyl-CoA ⇌ H2O + itaconyl-CoA  (system)

2. HMR_8662, EC 6.2.1.5
   CoA + GTP + itaconate ⇌ GDP + itaconyl-CoA + Pi  (system)
   Genes: SUCLA2 or SUCLG1 or SUCLG2

3. HMR_8663, EC 6.2.1.5
   ADP + itaconyl-CoA + Pi ⇌ ATP + CoA + itaconate  (system)
   Genes: SUCLA2 or SUCLG1 or SUCLG2

4. HMR_8665, EC 4.2.1.56
   (3S)-citramalyl-CoA ⇌ H2O + mesaconyl-CoA  (system)

5. HMR_8667, EC 6.2.1.5
   ADP + mesaconyl-CoA + Pi ⇌ ATP + CoA + mesaconate  (system)
   Genes: SUCLA2 or SUCLG1 or SUCLG2

6. HMR_8668, EC 6.2.1.5
   CoA + GTP + mesaconate ⇌ GDP + mesaconyl-CoA + Pi  (system)
   Genes: SUCLA2 or SUCLG1 or SUCLG2

7. HMR_8669
   H2O + mesaconyl-CoA → acetyl-CoA + pyruvate  (system)

8. HMR_8666, EC 4.1.3.25
   (3S)-citramalyl-CoA → acetyl-CoA + pyruvate  (system)

Subsystem: C5-branched dibasic acid metabolism